Cationic antimicrobial peptide (CAMP) resistance - Bordetella pertussis CS
KEGG pathway bpc01503
Organism: Bordetella pertussis CS (Prokaryotes > Bacteria > Betaproteobacteria > Bordetella)
The steps and any description are KEGG's general ones. This genome's genes are matched to them by orthology.
Class: Human Diseases > Drug resistance: antimicrobial

Cationic antimicrobial peptides (CAMPs) play an important role in host defense against microbial infection and are key components of the innate immune response. These are found among all classes of life ranging from prokaryotes to humans. In addition to the natural peptides, thousands of synthetic variants have been produced. CAMPs weaken the integrity of the bacterial inner and outer membranes and subsequently kill bacterial cells. On the other hand, bacteria have developed a number of mechanisms against CAMPs. These resistance mechanisms include decreased affinity to CAMPs by substitution of anionic cell surface constituents with cationic molecules; biosynthesis and crosslinking of cell envelope components; external trapping mechanisms that bind or neutralize the CAMPs by direct secretion of proteins, or the release of CAMPs binding molecules from the host cell surface; membrane efflux pumps; and production of peptidases.

Interactions and regulation (reference wiring, genes placed by orthology)
- BPTD_2042 [acrA] binds acrB/BPTD_2043 [acrB].
- The complex of BPTD_2042 [acrA] + acrB/BPTD_2043 [acrB] binds cyaE.
- lpxA activates KDO2-lipid A.
- dltD binds dltB.
- BPTD_2959 [dltC] binds D-Alanine.

Genes
- pagP (BPTD_2973): palmitoyl transferase [K12973; EC 2.3.1.251]
- amiC (BPTD_0283): N-acetylmuramoyl-L-alanine amidase [K01448; EC 3.5.1.28]
- mucD (BPTD_2392): serine protease [K04771; EC 3.4.21.107]
- dsbA (BPTD_0111): thiol:disulfide interchange protein DsbA precursor [K03673; EC 1.8.4.15]
- BPTD_2042: putative efflux system inner membrane protein [K03585]
- acrB (BPTD_0980): acriflavine resistance protein [K18138]
- BPTD_2043: putative efflux system transmembrane protein [K18138]
- cyaE (BPTD_0764): cyclolysin secretion protein [K12340]
- lpxA (BPTD_1415): UDP-N-acetylglucosamine acyltransferase [K00677; EC 2.3.1.129]
- dltA (BPTD_2955): putative D-alanine-D-alanyl carrier protein ligase [K03367; EC 6.1.1.13]
- dltB (BPTD_2956): putative protein involved in the transfer of D-alanine into teichoic acids [K03739]
- BPTD_2959: acyl carrier protein [K14188; EC 6.1.1.13]
- dltD (BPTD_2958): putative protein involved in the transfer of D-alanine into teichoic acids [K03740]
